One subsystem of ecModel_batch (SysBioChalmers/EnzymeConstrained_humanModels), a genome-scale metabolic model of Homo sapiens: 101 reactions and 19 genes.

- 10,11-dihydro-12-epi-LTB4 + H+ + NADPH + O2 -> 20-OH-10,11-dihydro-LTB4 + H2O + NADP+ in the cytosol. Leukotriene-B4 20-Monooxygenase (EC 1.14.13.30), no gene assigned.
- arachidonate + H+ + NADPH + 2 O2 -> pmet_HMR_8557 in the cytosol. (arm), encoded by PTGS2 or PTGS1.
- 5.2659e-08 prot_P35354 [extracellular] + pmet_HMR_8557 [cytosol] -> H2O [cytosol] + NADP+ [cytosol] + prostaglandin H2 [cytosol]. (No1), encoded by PTGS2.
- 5.2659e-08 prot_P23219 [extracellular] + pmet_HMR_8557 [cytosol] -> H2O [cytosol] + NADP+ [cytosol] + prostaglandin H2 [cytosol]. (No2), encoded by PTGS1.
- arachidonate + H+ + NADPH + 2 O2 -> pmet_HMR_8558 in the endoplasmic reticulum. (arm), encoded by PTGS2 or PTGS1.
- 5.2659e-08 prot_P35354 [extracellular] + pmet_HMR_8558 [endoplasmic reticulum] -> H2O [endoplasmic reticulum] + NADP+ [endoplasmic reticulum] + prostaglandin H2 [endoplasmic reticulum]. (No1), encoded by PTGS2.
- prostaglandin H2 -> pmet_HMR_8560_REV in the endoplasmic reticulum. (reversible) (arm), encoded by PTGES3 or PTGES2 or PTGES.
- 5.5556e-06 prot_Q15185 [extracellular] + pmet_HMR_8560_REV [endoplasmic reticulum] -> prostaglandin E2 [endoplasmic reticulum]. (reversible) (No1), encoded by PTGES3.
- prostaglandin E2 -> pmet_HMR_8560 in the endoplasmic reticulum. (arm), encoded by PTGES3 or PTGES2 or PTGES.
- 3.7037e-06 prot_Q15185 [extracellular] + pmet_HMR_8560 [endoplasmic reticulum] -> prostaglandin H2 [endoplasmic reticulum]. (No1), encoded by PTGES3.
- 3.7037e-06 prot_Q9H7Z7 [extracellular] + pmet_HMR_8560 [endoplasmic reticulum] -> prostaglandin H2 [endoplasmic reticulum]. (No2), encoded by PTGES2.
- 3.7037e-06 prot_O14684 [extracellular] + pmet_HMR_8560 [endoplasmic reticulum] -> prostaglandin H2 [endoplasmic reticulum]. (No3), encoded by PTGES.
- 5.5556e-06 prot_Q9H7Z7 [extracellular] + pmet_HMR_8560_REV [endoplasmic reticulum] -> prostaglandin E2 [endoplasmic reticulum]. (reversible) (No2), encoded by PTGES2.
- 5.5556e-06 prot_O14684 [extracellular] + pmet_HMR_8560_REV [endoplasmic reticulum] -> prostaglandin E2 [endoplasmic reticulum]. (reversible) (No3), encoded by PTGES.
- 5.2659e-08 prot_P23219 [extracellular] + pmet_HMR_8558 [endoplasmic reticulum] -> H2O [endoplasmic reticulum] + NADP+ [endoplasmic reticulum] + prostaglandin H2 [endoplasmic reticulum]. (No2), encoded by PTGS1.
- O2 + omega-COOH-dinor-LTE4-CoA -> pmet_RE3580X in the peroxisome. Acyl Coenzyme A Oxidase (arm), encoded by ACAA1 or ACOX3 or ACOX1 or ACOX2.
- 1.8769e-05 prot_P09110 [extracellular] + pmet_RE3580X [peroxisome] -> 18-COOH-(16E)-dinor-LTE5-CoA [peroxisome] + H2O2 [peroxisome]. Acyl Coenzyme A Oxidase (No1), encoded by ACAA1.
- 12.8601 prot_O15254 [extracellular] + pmet_RE3580X [peroxisome] -> 18-COOH-(16E)-dinor-LTE5-CoA [peroxisome] + H2O2 [peroxisome]. Acyl Coenzyme A Oxidase (No2), encoded by ACOX3.
- 12.8601 prot_Q15067 [extracellular] + pmet_RE3580X [peroxisome] -> 18-COOH-(16E)-dinor-LTE5-CoA [peroxisome] + H2O2 [peroxisome]. Acyl Coenzyme A Oxidase (No3), encoded by ACOX1.
- 6.797e-06 prot_Q99424 [extracellular] + pmet_RE3580X [peroxisome] -> 18-COOH-(16E)-dinor-LTE5-CoA [peroxisome] + H2O2 [peroxisome]. Acyl Coenzyme A Oxidase (No4), encoded by ACOX2.
- H2O + LTD4 -> glycine + leukotriene E4 in the cytosol. HMR_8552, no gene assigned.
- glycine + leukotriene E4 -> H2O + LTD4 in the cytosol. (reversible), no gene assigned.
- H2O + thromboxane A2 -> Thromboxane B2 in the cytosol. Formation of Thromboxane B2, no gene assigned.
- NAD+ + Thromboxane B2 -> 11-dehydro-thromboxane B2 + H+ + NADH in the cytosol. NAD Dependent 11-Hydroxythromboxane B2 Dehydrogenase, no gene assigned.
- Thromboxane B2 -> H2O + thromboxane A2 in the cytosol. Formation of Thromboxane B2 (reversible), no gene assigned.
- (13E)-11alpha-hydroxy-9,15-dioxoprost-13-enoate + H+ + NADPH -> pmet_HMR_8546 in the cytosol. (arm), encoded by DHRS4 or CBR1 or CBR3.
- 1.5518e-06 prot_Q9BTZ2 [extracellular] + pmet_HMR_8546 [cytosol] -> NADP+ [cytosol] + prostaglandin E1 [cytosol]. (No1), encoded by DHRS4.
- NADP+ + prostaglandin E1 -> pmet_HMR_8546_REV in the cytosol. (reversible) (arm), encoded by DHRS4 or CBR1 or CBR3.
- 1.1431e-06 prot_Q9BTZ2 [extracellular] + pmet_HMR_8546_REV [cytosol] -> (13E)-11alpha-hydroxy-9,15-dioxoprost-13-enoate [cytosol] + H+ [cytosol] + NADPH [cytosol]. (reversible) (No1), encoded by DHRS4.
- 1.1431e-06 prot_P16152 [extracellular] + pmet_HMR_8546_REV [cytosol] -> (13E)-11alpha-hydroxy-9,15-dioxoprost-13-enoate [cytosol] + H+ [cytosol] + NADPH [cytosol]. (reversible) (No2), encoded by CBR1.
- 1.1431e-06 prot_O75828 [extracellular] + pmet_HMR_8546_REV [cytosol] -> (13E)-11alpha-hydroxy-9,15-dioxoprost-13-enoate [cytosol] + H+ [cytosol] + NADPH [cytosol]. (reversible) (No3), encoded by CBR3.
- 1.5518e-06 prot_P16152 [extracellular] + pmet_HMR_8546 [cytosol] -> NADP+ [cytosol] + prostaglandin E1 [cytosol]. (No2), encoded by CBR1.
- 1.5518e-06 prot_O75828 [extracellular] + pmet_HMR_8546 [cytosol] -> NADP+ [cytosol] + prostaglandin E1 [cytosol]. (No3), encoded by CBR3.
- H2O + leukotriene C4 -> pmet_HMR_8548 in the endoplasmic reticulum. (arm), encoded by GGT5 or GGT1 or GGT7.
- 2.4155e-07 prot_P36269 [extracellular] + pmet_HMR_8548 [endoplasmic reticulum] -> glutamate [endoplasmic reticulum] + LTD4 [endoplasmic reticulum]. (No1), encoded by GGT5.
- glutamate + LTD4 -> pmet_HMR_8548_REV in the endoplasmic reticulum. (reversible) (arm), encoded by GGT5 or GGT1 or GGT7.
- 2.4155e-07 prot_P36269 [extracellular] + pmet_HMR_8548_REV [endoplasmic reticulum] -> H2O [endoplasmic reticulum] + leukotriene C4 [endoplasmic reticulum]. (reversible) (No1), encoded by GGT5.
- 2.4155e-07 prot_P19440 [extracellular] + pmet_HMR_8548_REV [endoplasmic reticulum] -> H2O [endoplasmic reticulum] + leukotriene C4 [endoplasmic reticulum]. (reversible) (No2), encoded by GGT1.
- 2.4155e-07 prot_Q9UJ14 [extracellular] + pmet_HMR_8548_REV [endoplasmic reticulum] -> H2O [endoplasmic reticulum] + leukotriene C4 [endoplasmic reticulum]. (reversible) (No3), encoded by GGT7.
- 2.4155e-07 prot_P19440 [extracellular] + pmet_HMR_8548 [endoplasmic reticulum] -> glutamate [endoplasmic reticulum] + LTD4 [endoplasmic reticulum]. (No2), encoded by GGT1.
- 2.4155e-07 prot_Q9UJ14 [extracellular] + pmet_HMR_8548 [endoplasmic reticulum] -> glutamate [endoplasmic reticulum] + LTD4 [endoplasmic reticulum]. (No3), encoded by GGT7.
- 6,7-dihydro-5-oxo-12-epi-LTB4 + ATP + CoA -> pmet_RE3335M in the mitochondria. Long-Chain-Fatty-Acid- Coenzyme A Ligase (arm), encoded by ACSL4 or ACSL3 or ACSL1 or ACSL5.
- 0.0095785 prot_O60488 [extracellular] + pmet_RE3335M [mitochondria] -> 5-oxo-12(R)-hydroxy-eicosa-(8E,10E,14Z)-trienoyl-CoA [mitochondria] + AMP [mitochondria] + PPi [mitochondria]. Long-Chain-Fatty-Acid- Coenzyme A Ligase (No1), encoded by ACSL4.
- 5-oxo-12(R)-hydroxy-eicosa-(8E,10E,14Z)-trienoyl-CoA + AMP + PPi -> pmet_RE3335M_REV in the mitochondria. Long-Chain-Fatty-Acid- Coenzyme A Ligase (reversible) (arm), encoded by ACSL4 or ACSL3 or ACSL1 or ACSL5.
- 0.00023148 prot_O60488 [extracellular] + pmet_RE3335M_REV [mitochondria] -> 6,7-dihydro-5-oxo-12-epi-LTB4 [mitochondria] + ATP [mitochondria] + CoA [mitochondria]. Long-Chain-Fatty-Acid- Coenzyme A Ligase (reversible) (No1), encoded by ACSL4.
- 0.00023148 prot_O95573 [extracellular] + pmet_RE3335M_REV [mitochondria] -> 6,7-dihydro-5-oxo-12-epi-LTB4 [mitochondria] + ATP [mitochondria] + CoA [mitochondria]. Long-Chain-Fatty-Acid- Coenzyme A Ligase (reversible) (No2), encoded by ACSL3.
- 0.00023148 prot_P33121 [extracellular] + pmet_RE3335M_REV [mitochondria] -> 6,7-dihydro-5-oxo-12-epi-LTB4 [mitochondria] + ATP [mitochondria] + CoA [mitochondria]. Long-Chain-Fatty-Acid- Coenzyme A Ligase (reversible) (No3), encoded by ACSL1.
- 0.00023148 prot_Q9ULC5 [extracellular] + pmet_RE3335M_REV [mitochondria] -> 6,7-dihydro-5-oxo-12-epi-LTB4 [mitochondria] + ATP [mitochondria] + CoA [mitochondria]. Long-Chain-Fatty-Acid- Coenzyme A Ligase (reversible) (No4), encoded by ACSL5.
- 0.0095785 prot_O95573 [extracellular] + pmet_RE3335M [mitochondria] -> 5-oxo-12(R)-hydroxy-eicosa-(8E,10E,14Z)-trienoyl-CoA [mitochondria] + AMP [mitochondria] + PPi [mitochondria]. Long-Chain-Fatty-Acid- Coenzyme A Ligase (No2), encoded by ACSL3.
- 0.0095785 prot_P33121 [extracellular] + pmet_RE3335M [mitochondria] -> 5-oxo-12(R)-hydroxy-eicosa-(8E,10E,14Z)-trienoyl-CoA [mitochondria] + AMP [mitochondria] + PPi [mitochondria]. Long-Chain-Fatty-Acid- Coenzyme A Ligase (No3), encoded by ACSL1.
- 0.0095785 prot_Q9ULC5 [extracellular] + pmet_RE3335M [mitochondria] -> 5-oxo-12(R)-hydroxy-eicosa-(8E,10E,14Z)-trienoyl-CoA [mitochondria] + AMP [mitochondria] + PPi [mitochondria]. Long-Chain-Fatty-Acid- Coenzyme A Ligase (No4), encoded by ACSL5.
- 6,7-dihydro-5-oxo-12-epi-LTB4 + ATP + CoA -> pmet_RE3335R in the endoplasmic reticulum. Long-Chain-Fatty-Acid- Coenzyme A Ligase (arm), encoded by ACSL4 or ACSL3 or ACSL1 or ACSL5.
- 0.0095785 prot_O60488 [extracellular] + pmet_RE3335R [endoplasmic reticulum] -> 5-oxo-12(R)-hydroxy-eicosa-(8E,10E,14Z)-trienoyl-CoA [endoplasmic reticulum] + AMP [endoplasmic reticulum] + PPi [endoplasmic reticulum]. Long-Chain-Fatty-Acid- Coenzyme A Ligase (No1), encoded by ACSL4.
- 5-oxo-12(R)-hydroxy-eicosa-(8E,10E,14Z)-trienoyl-CoA + AMP + PPi -> pmet_RE3335R_REV in the endoplasmic reticulum. Long-Chain-Fatty-Acid- Coenzyme A Ligase (reversible) (arm), encoded by ACSL4 or ACSL3 or ACSL1 or ACSL5.
- 0.00023148 prot_O60488 [extracellular] + pmet_RE3335R_REV [endoplasmic reticulum] -> 6,7-dihydro-5-oxo-12-epi-LTB4 [endoplasmic reticulum] + ATP [endoplasmic reticulum] + CoA [endoplasmic reticulum]. Long-Chain-Fatty-Acid- Coenzyme A Ligase (reversible) (No1), encoded by ACSL4.
- 0.00023148 prot_O95573 [extracellular] + pmet_RE3335R_REV [endoplasmic reticulum] -> 6,7-dihydro-5-oxo-12-epi-LTB4 [endoplasmic reticulum] + ATP [endoplasmic reticulum] + CoA [endoplasmic reticulum]. Long-Chain-Fatty-Acid- Coenzyme A Ligase (reversible) (No2), encoded by ACSL3.
- 0.00023148 prot_P33121 [extracellular] + pmet_RE3335R_REV [endoplasmic reticulum] -> 6,7-dihydro-5-oxo-12-epi-LTB4 [endoplasmic reticulum] + ATP [endoplasmic reticulum] + CoA [endoplasmic reticulum]. Long-Chain-Fatty-Acid- Coenzyme A Ligase (reversible) (No3), encoded by ACSL1.
- 0.00023148 prot_Q9ULC5 [extracellular] + pmet_RE3335R_REV [endoplasmic reticulum] -> 6,7-dihydro-5-oxo-12-epi-LTB4 [endoplasmic reticulum] + ATP [endoplasmic reticulum] + CoA [endoplasmic reticulum]. Long-Chain-Fatty-Acid- Coenzyme A Ligase (reversible) (No4), encoded by ACSL5.
- 0.0095785 prot_O95573 [extracellular] + pmet_RE3335R [endoplasmic reticulum] -> 5-oxo-12(R)-hydroxy-eicosa-(8E,10E,14Z)-trienoyl-CoA [endoplasmic reticulum] + AMP [endoplasmic reticulum] + PPi [endoplasmic reticulum]. Long-Chain-Fatty-Acid- Coenzyme A Ligase (No2), encoded by ACSL3.
- 0.0095785 prot_P33121 [extracellular] + pmet_RE3335R [endoplasmic reticulum] -> 5-oxo-12(R)-hydroxy-eicosa-(8E,10E,14Z)-trienoyl-CoA [endoplasmic reticulum] + AMP [endoplasmic reticulum] + PPi [endoplasmic reticulum]. Long-Chain-Fatty-Acid- Coenzyme A Ligase (No3), encoded by ACSL1.
- 0.0095785 prot_Q9ULC5 [extracellular] + pmet_RE3335R [endoplasmic reticulum] -> 5-oxo-12(R)-hydroxy-eicosa-(8E,10E,14Z)-trienoyl-CoA [endoplasmic reticulum] + AMP [endoplasmic reticulum] + PPi [endoplasmic reticulum]. Long-Chain-Fatty-Acid- Coenzyme A Ligase (No4), encoded by ACSL5.
- 6,7-dihydro-5-oxo-12-epi-LTB4 + ATP + CoA -> pmet_RE3335X in the peroxisome. Long-Chain-Fatty-Acid- Coenzyme A Ligase (arm), encoded by ACSL4 or ACSL3 or ACSL1 or ACSL5.
- 0.0095785 prot_O60488 [extracellular] + pmet_RE3335X [peroxisome] -> 5-oxo-12(R)-hydroxy-eicosa-(8E,10E,14Z)-trienoyl-CoA [peroxisome] + AMP [peroxisome] + PPi [peroxisome]. Long-Chain-Fatty-Acid- Coenzyme A Ligase (No1), encoded by ACSL4.
- 5-oxo-12(R)-hydroxy-eicosa-(8E,10E,14Z)-trienoyl-CoA + AMP + PPi -> pmet_RE3335X_REV in the peroxisome. Long-Chain-Fatty-Acid- Coenzyme A Ligase (reversible) (arm), encoded by ACSL4 or ACSL3 or ACSL1 or ACSL5.
- 0.00023148 prot_O60488 [extracellular] + pmet_RE3335X_REV [peroxisome] -> 6,7-dihydro-5-oxo-12-epi-LTB4 [peroxisome] + ATP [peroxisome] + CoA [peroxisome]. Long-Chain-Fatty-Acid- Coenzyme A Ligase (reversible) (No1), encoded by ACSL4.
- 0.00023148 prot_O95573 [extracellular] + pmet_RE3335X_REV [peroxisome] -> 6,7-dihydro-5-oxo-12-epi-LTB4 [peroxisome] + ATP [peroxisome] + CoA [peroxisome]. Long-Chain-Fatty-Acid- Coenzyme A Ligase (reversible) (No2), encoded by ACSL3.
- 0.00023148 prot_P33121 [extracellular] + pmet_RE3335X_REV [peroxisome] -> 6,7-dihydro-5-oxo-12-epi-LTB4 [peroxisome] + ATP [peroxisome] + CoA [peroxisome]. Long-Chain-Fatty-Acid- Coenzyme A Ligase (reversible) (No3), encoded by ACSL1.
- 0.00023148 prot_Q9ULC5 [extracellular] + pmet_RE3335X_REV [peroxisome] -> 6,7-dihydro-5-oxo-12-epi-LTB4 [peroxisome] + ATP [peroxisome] + CoA [peroxisome]. Long-Chain-Fatty-Acid- Coenzyme A Ligase (reversible) (No4), encoded by ACSL5.
- 0.0095785 prot_O95573 [extracellular] + pmet_RE3335X [peroxisome] -> 5-oxo-12(R)-hydroxy-eicosa-(8E,10E,14Z)-trienoyl-CoA [peroxisome] + AMP [peroxisome] + PPi [peroxisome]. Long-Chain-Fatty-Acid- Coenzyme A Ligase (No2), encoded by ACSL3.
- 0.0095785 prot_P33121 [extracellular] + pmet_RE3335X [peroxisome] -> 5-oxo-12(R)-hydroxy-eicosa-(8E,10E,14Z)-trienoyl-CoA [peroxisome] + AMP [peroxisome] + PPi [peroxisome]. Long-Chain-Fatty-Acid- Coenzyme A Ligase (No3), encoded by ACSL1.
- 0.0095785 prot_Q9ULC5 [extracellular] + pmet_RE3335X [peroxisome] -> 5-oxo-12(R)-hydroxy-eicosa-(8E,10E,14Z)-trienoyl-CoA [peroxisome] + AMP [peroxisome] + PPi [peroxisome]. Long-Chain-Fatty-Acid- Coenzyme A Ligase (No4), encoded by ACSL5.
- 10,11-dihydro-12-epi-LTB4 + ATP + CoA -> pmet_RE3446M in the mitochondria. Long-Chain-Fatty-Acid- Coenzyme A Ligase (arm), encoded by ACSL4 or ACSL3 or ACSL1 or ACSL5.
- 0.0095785 prot_O60488 [extracellular] + pmet_RE3446M [mitochondria] -> 10,11-dihydro-LTB4-CoA [mitochondria] + AMP [mitochondria] + PPi [mitochondria]. Long-Chain-Fatty-Acid- Coenzyme A Ligase (No1), encoded by ACSL4.
- 10,11-dihydro-LTB4-CoA + AMP + PPi -> pmet_RE3446M_REV in the mitochondria. Long-Chain-Fatty-Acid- Coenzyme A Ligase (reversible) (arm), encoded by ACSL4 or ACSL3 or ACSL1 or ACSL5.
- 0.00023148 prot_O60488 [extracellular] + pmet_RE3446M_REV [mitochondria] -> 10,11-dihydro-12-epi-LTB4 [mitochondria] + ATP [mitochondria] + CoA [mitochondria]. Long-Chain-Fatty-Acid- Coenzyme A Ligase (reversible) (No1), encoded by ACSL4.
- 0.00023148 prot_O95573 [extracellular] + pmet_RE3446M_REV [mitochondria] -> 10,11-dihydro-12-epi-LTB4 [mitochondria] + ATP [mitochondria] + CoA [mitochondria]. Long-Chain-Fatty-Acid- Coenzyme A Ligase (reversible) (No2), encoded by ACSL3.
- 0.00023148 prot_P33121 [extracellular] + pmet_RE3446M_REV [mitochondria] -> 10,11-dihydro-12-epi-LTB4 [mitochondria] + ATP [mitochondria] + CoA [mitochondria]. Long-Chain-Fatty-Acid- Coenzyme A Ligase (reversible) (No3), encoded by ACSL1.
- 0.00023148 prot_Q9ULC5 [extracellular] + pmet_RE3446M_REV [mitochondria] -> 10,11-dihydro-12-epi-LTB4 [mitochondria] + ATP [mitochondria] + CoA [mitochondria]. Long-Chain-Fatty-Acid- Coenzyme A Ligase (reversible) (No4), encoded by ACSL5.
- 0.0095785 prot_O95573 [extracellular] + pmet_RE3446M [mitochondria] -> 10,11-dihydro-LTB4-CoA [mitochondria] + AMP [mitochondria] + PPi [mitochondria]. Long-Chain-Fatty-Acid- Coenzyme A Ligase (No2), encoded by ACSL3.
- 0.0095785 prot_P33121 [extracellular] + pmet_RE3446M [mitochondria] -> 10,11-dihydro-LTB4-CoA [mitochondria] + AMP [mitochondria] + PPi [mitochondria]. Long-Chain-Fatty-Acid- Coenzyme A Ligase (No3), encoded by ACSL1.
- 0.0095785 prot_Q9ULC5 [extracellular] + pmet_RE3446M [mitochondria] -> 10,11-dihydro-LTB4-CoA [mitochondria] + AMP [mitochondria] + PPi [mitochondria]. Long-Chain-Fatty-Acid- Coenzyme A Ligase (No4), encoded by ACSL5.
- ATP + CoA + 10,11-dihydro-12-epi-LTB4 -> pmet_RE3446R in the endoplasmic reticulum. Long-Chain-Fatty-Acid- Coenzyme A Ligase (arm), encoded by ACSL4 or ACSL3 or ACSL1 or ACSL5.
- 0.0095785 prot_O60488 [extracellular] + pmet_RE3446R [endoplasmic reticulum] -> 10,11-dihydro-LTB4-CoA [endoplasmic reticulum] + AMP [endoplasmic reticulum] + PPi [endoplasmic reticulum]. Long-Chain-Fatty-Acid- Coenzyme A Ligase (No1), encoded by ACSL4.
- 10,11-dihydro-LTB4-CoA + AMP + PPi -> pmet_RE3446R_REV in the endoplasmic reticulum. Long-Chain-Fatty-Acid- Coenzyme A Ligase (reversible) (arm), encoded by ACSL4 or ACSL3 or ACSL1 or ACSL5.
- 0.00023148 prot_O60488 [extracellular] + pmet_RE3446R_REV [endoplasmic reticulum] -> ATP [endoplasmic reticulum] + CoA [endoplasmic reticulum] + 10,11-dihydro-12-epi-LTB4 [endoplasmic reticulum]. Long-Chain-Fatty-Acid- Coenzyme A Ligase (reversible) (No1), encoded by ACSL4.
- 0.00023148 prot_O95573 [extracellular] + pmet_RE3446R_REV [endoplasmic reticulum] -> ATP [endoplasmic reticulum] + CoA [endoplasmic reticulum] + 10,11-dihydro-12-epi-LTB4 [endoplasmic reticulum]. Long-Chain-Fatty-Acid- Coenzyme A Ligase (reversible) (No2), encoded by ACSL3.
- 0.00023148 prot_P33121 [extracellular] + pmet_RE3446R_REV [endoplasmic reticulum] -> ATP [endoplasmic reticulum] + CoA [endoplasmic reticulum] + 10,11-dihydro-12-epi-LTB4 [endoplasmic reticulum]. Long-Chain-Fatty-Acid- Coenzyme A Ligase (reversible) (No3), encoded by ACSL1.
- 0.00023148 prot_Q9ULC5 [extracellular] + pmet_RE3446R_REV [endoplasmic reticulum] -> ATP [endoplasmic reticulum] + CoA [endoplasmic reticulum] + 10,11-dihydro-12-epi-LTB4 [endoplasmic reticulum]. Long-Chain-Fatty-Acid- Coenzyme A Ligase (reversible) (No4), encoded by ACSL5.
- 0.0095785 prot_O95573 [extracellular] + pmet_RE3446R [endoplasmic reticulum] -> 10,11-dihydro-LTB4-CoA [endoplasmic reticulum] + AMP [endoplasmic reticulum] + PPi [endoplasmic reticulum]. Long-Chain-Fatty-Acid- Coenzyme A Ligase (No2), encoded by ACSL3.
- 0.0095785 prot_P33121 [extracellular] + pmet_RE3446R [endoplasmic reticulum] -> 10,11-dihydro-LTB4-CoA [endoplasmic reticulum] + AMP [endoplasmic reticulum] + PPi [endoplasmic reticulum]. Long-Chain-Fatty-Acid- Coenzyme A Ligase (No3), encoded by ACSL1.
- 0.0095785 prot_Q9ULC5 [extracellular] + pmet_RE3446R [endoplasmic reticulum] -> 10,11-dihydro-LTB4-CoA [endoplasmic reticulum] + AMP [endoplasmic reticulum] + PPi [endoplasmic reticulum]. Long-Chain-Fatty-Acid- Coenzyme A Ligase (No4), encoded by ACSL5.
- 10,11-dihydro-12-epi-LTB4 + ATP + CoA -> pmet_RE3446X in the peroxisome. Long-Chain-Fatty-Acid- Coenzyme A Ligase (arm), encoded by ACSL4 or ACSL3 or ACSL1 or ACSL5.
- 0.0095785 prot_O60488 [extracellular] + pmet_RE3446X [peroxisome] -> 10,11-dihydro-LTB4-CoA [peroxisome] + AMP [peroxisome] + PPi [peroxisome]. Long-Chain-Fatty-Acid- Coenzyme A Ligase (No1), encoded by ACSL4.
- 10,11-dihydro-LTB4-CoA + AMP + PPi -> pmet_RE3446X_REV in the peroxisome. Long-Chain-Fatty-Acid- Coenzyme A Ligase (reversible) (arm), encoded by ACSL4 or ACSL3 or ACSL1 or ACSL5.
- 0.00023148 prot_O60488 [extracellular] + pmet_RE3446X_REV [peroxisome] -> 10,11-dihydro-12-epi-LTB4 [peroxisome] + ATP [peroxisome] + CoA [peroxisome]. Long-Chain-Fatty-Acid- Coenzyme A Ligase (reversible) (No1), encoded by ACSL4.
- 0.00023148 prot_O95573 [extracellular] + pmet_RE3446X_REV [peroxisome] -> 10,11-dihydro-12-epi-LTB4 [peroxisome] + ATP [peroxisome] + CoA [peroxisome]. Long-Chain-Fatty-Acid- Coenzyme A Ligase (reversible) (No2), encoded by ACSL3.
- 0.00023148 prot_P33121 [extracellular] + pmet_RE3446X_REV [peroxisome] -> 10,11-dihydro-12-epi-LTB4 [peroxisome] + ATP [peroxisome] + CoA [peroxisome]. Long-Chain-Fatty-Acid- Coenzyme A Ligase (reversible) (No3), encoded by ACSL1.
- 0.00023148 prot_Q9ULC5 [extracellular] + pmet_RE3446X_REV [peroxisome] -> 10,11-dihydro-12-epi-LTB4 [peroxisome] + ATP [peroxisome] + CoA [peroxisome]. Long-Chain-Fatty-Acid- Coenzyme A Ligase (reversible) (No4), encoded by ACSL5.
- 0.0095785 prot_O95573 [extracellular] + pmet_RE3446X [peroxisome] -> 10,11-dihydro-LTB4-CoA [peroxisome] + AMP [peroxisome] + PPi [peroxisome]. Long-Chain-Fatty-Acid- Coenzyme A Ligase (No2), encoded by ACSL3.
- 0.0095785 prot_P33121 [extracellular] + pmet_RE3446X [peroxisome] -> 10,11-dihydro-LTB4-CoA [peroxisome] + AMP [peroxisome] + PPi [peroxisome]. Long-Chain-Fatty-Acid- Coenzyme A Ligase (No3), encoded by ACSL1.
- 0.0095785 prot_Q9ULC5 [extracellular] + pmet_RE3446X [peroxisome] -> 10,11-dihydro-LTB4-CoA [peroxisome] + AMP [peroxisome] + PPi [peroxisome]. Long-Chain-Fatty-Acid- Coenzyme A Ligase (No4), encoded by ACSL5.

Subsystem: Eicosanoid metabolism